Steroid biosynthesis in Lactiplantibacillus plantarum
Subsystem of Lactobacillus plantarum strain CIF17A5 (Tjmoutinho/Lactobacillus), a genome-scale metabolic model of Lactiplantibacillus plantarum. It holds 4 reactions and 1 gene.
The model file names no subsystems; reactions are grouped by the subsystem or pathway that their identifiers have in BiGG, VMH, KEGG or MetaCyc, so a group may be only a fragment of its pathway.

reaction | equation | compartment | EC | gene rule | PMID
rxn07312_c: rxn07312 | S-Adenosyl-L-methionine + Cycloartenol ⇌ S-Adenosyl-homocysteine + H+ + 24-Methylenecycloartanol | cytosol | 2.1.1.41 | 1590_._343_._peg_._422 | -
rxn03063_c: S-Adenosyl-L-methionine:zymosterol C-methyltransferase | S-Adenosyl-L-methionine + Zymosterol ⇌ S-Adenosyl-homocysteine + H+ + Fecosterol | cytosol | 2.1.1.41 | 1590_._343_._peg_._422 | -
rxn02290_c: (S)-2,3-Epoxysqualene mutase (cyclizing, lanosterol-forming) | Lanosterol → Squalene 2,3-oxide | cytosol | 5.4.99.7 | - | -
rxn02063_c: squalene,NADPH:oxygen oxidoreductase (2,3-epoxidizing) | H2O + NADP + Squalene 2,3-oxide → NADPH + O2 + H+ + Supraene | cytosol | 1.14.13.132, 1.14.99.7 | - | -